Genome-scale model of Yarrowia lipolytica W29 (yhong075-sketch/iyali26_gem): Glycerophospholipid metabolism
Organism: Yarrowia lipolytica
46 reactions and 30 genes.

1. ethanolamine kinase (R293), EC 2.7.1.82
   ATP + ethanolamine → 2 H+_p+1 + ADP + O-phosphoethanolamine  (cytoplasm)
   Genes: YALI1_E20159g [YALI1E20159g]

2. glycerol-3-phosphate dehydrogenase (NAD) (R348), EC 1.1.1.8
   2 H+_p+1 + NADH + dihydroxyacetone phosphate → NAD + glycerol 3-phosphate  (cytoplasm)
   Genes: COBRAProtein381 [YALI1B04433g]

3. phosphoethanolamine cytidyltransferase (R635), EC 2.7.7.14
   H+_p+1 + CTP + O-phosphoethanolamine → diphosphate + CDP-ethanolamine  (cytoplasm)
   Genes: YALI1_C08197g [YALI1C08197g]

4. glycerol-3-phosphate/dihydroxyacetone phosphate acyltransferase (R350), EC 2.3.1.42
   acyl-CoA + dihydroxyacetone phosphate → CoA + acylglycerone phosphate  (endosomal membrane)
   Genes: YALI1_C00230g [YALI1C00230g]

5. glycerol-3-phosphate/dihydroxyacetone phosphate acyltransferase (R351), EC 2.3.1.42
   acyl-CoA + dihydroxyacetone phosphate → acylglycerone phosphate + CoA  (lipid particle)
   Genes: YALI1_C00230g [YALI1C00230g]

6. acyldihydroxyacetonephosphate reductase (R1902)
   acylglycerone phosphate + H+_p+1 + NADPH ⇌ 1-acyl-sn-glycerol 3-phosphate + NADP(+)_C21H28N7O17P3  (lipid particle)

7. glycerol-3-phosphate/dihydroxyacetone phosphate acyltransferase (R352), EC 2.3.1.15
   acyl-CoA + glycerol 3-phosphate → CoA + 1-acyl-sn-glycerol 3-phosphate  (endosomal membrane)
   Genes: YALI1_C00230g [YALI1C00230g] Closed in the default model.

8. glycerophosphodiester phosphodiesterase (glycerophosphocholine) (R354), EC 3.1.4.46, 3.1.4.2
   H2O + sn-glycero-3-phosphocholine → choline + glycerol 3-phosphate  (cytoplasm)
   Genes: YALI1_E38859g [YALI1E38859g]

9. choline kinase (R212), EC 2.7.1.32
   ATP + choline → H+_p+1 + ADP + choline phosphate  (cytoplasm)
   Genes: YALI1_E20159g [YALI1E20159g]

10. choline phosphate cytididyltransferase (R213), EC 2.7.7.15
   choline phosphate + CTP → diphosphate + CDP-choline  (cytoplasm)
   Genes: YALI1_D22834g [YALI1D22834g]

11. phosphatidylserine decarboxylase (R630), EC 4.1.1.65
   H+_p+1 + phosphatidyl-L-serine → CO2 + phosphatidylethanolamine  (Golgi membrane)
   Genes: YALI1_D04432g [YALI1D04432g]

12. phosphatidylserine decarboxylase (R631), EC 4.1.1.65
   H+_p+1 + phosphatidyl-L-serine → CO2 + phosphatidylethanolamine  (vacuolar membrane)
   Genes: YALI1_D04432g [YALI1D04432g]

13. choline/ethanolaminephosphotransferase (R1725), EC 2.7.8.1, 2.7.8.2
   CDP-ethanolamine + diglyceride → H+_p+1 + CMP + phosphatidylethanolamine  (endosomal membrane)
   Genes: YALI1_C15420g [YALI1C15420g] Closed in the default model.

14. PE diacylglycerol acyltransferase (R1728)
   phosphatidylethanolamine + diglyceride ⇌ triglyceride + 1-acylglycerophosphoethanolamine  (endosomal membrane)
   Genes: COBRAProtein908 [YALI1E20049g]

15. phosphatidylethanolamine methyltransferase (R1835), EC 2.1.1.17
   S-adenosyl-L-methionine + phosphatidylethanolamine → H+_p+1 + S-adenosyl-L-homocysteine + phosphatidyl-N-methylethanolamine  (endosomal membrane)
   Genes: COBRAProtein930 [YALI1E07347g]

16. phospholipid methyltransferase (R1845), EC 2.1.1.71
   S-adenosyl-L-methionine + phosphatidyl-N-methylethanolamine → H+_p+1 + S-adenosyl-L-homocysteine + phosphatidyl-N,N-dimethylethanolamine  (endosomal membrane)
   Genes: COBRAProtein938 [YALI1E15432g]

17. phospholipid methyltransferase (R1844), EC 2.1.1.71
   S-adenosyl-L-methionine + phosphatidyl-N,N-dimethylethanolamine → H+_p+1 + S-adenosyl-L-homocysteine + phosphatidylcholine  (endosomal membrane)
   Genes: COBRAProtein938 [YALI1E15432g]

18. PC phospholipase B (R1730), EC 3.1.1.5
   H2O + phosphatidylcholine → H+_p+1 + 1-acylglycerophosphocholine + fatty acid  (endosomal membrane)
   Genes: COBRAProtein909 [YALI1B14733g]

19. LPC phospholipase B (R1731), EC 3.1.1.5
   H2O + 1-acylglycerophosphocholine → H+_p+1 + sn-glycero-3-phosphocholine + fatty acid  (endosomal membrane)
   Genes: COBRAProtein909 [YALI1B14733g]

20. CDP-diacylglycerol synthase (R196), EC 2.7.7.41
   CTP + H+_p+1 + phosphatidate ⇌ CDP-diacylglycerol + diphosphate  (endosomal membrane)
   Genes: YALI1_E17431g [YALI1E17431g]

21. phosphatidylinositol synthase (R1839), EC 2.7.8.11
   CDP-diacylglycerol + myo-inositol → H+_p+1 + CMP + 1-phosphatidyl-1D-myo-inositol  (endosomal membrane)
   Genes: YALI1_F27002g [YALI1F27002g]

22. PS synthase (R1841), EC 2.7.8.8
   CDP-diacylglycerol + L-serine → H+_p+1 + CMP + phosphatidyl-L-serine  (endosomal membrane)
   Genes: YALI1_D10930g [YALI1D10930g]

23. Phosphatidyl-N-methylethanolamine N-methyltransferase, yeast-specific (R2187)
   S-adenosyl-L-methionine [cytoplasm] + 0.01 phosphatidyl-N,N-dimethylethanolamine [endosomal membrane] → H+_p+1 [cytoplasm] + S-adenosyl-L-homocysteine [cytoplasm] + 0.01 phosphatidylcholine [cytoplasm]
   Genes: COBRAProtein1034 [YALI0E12442g]

24. cholinephosphotransferase (R1726), EC 2.7.8.2
   CDP-choline + diglyceride → H+_p+1 + CMP + phosphatidylcholine  (endosomal membrane)
   Genes: YALI1_C15420g [YALI1C15420g] Closed in the default model.

25. PC phospholipase B (R1732), EC 3.1.1.5
   H2O + phosphatidylcholine → H+_p+1 + 1-acylglycerophosphocholine + fatty acid  (endosome)
   Genes: YALI1_E19263g [YALI1E19263g] or YALI1_D10495g [YALI1D10495g] or COBRAProtein910 [YALI1B02733g] or COBRAProtein913 [YALI1E26513g]

26. LPC phospholipase B (R1733), EC 3.1.1.5
   H2O + 1-acylglycerophosphocholine → H+_p+1 + sn-glycero-3-phosphocholine + fatty acid  (endosome)
   Genes: YALI1_E19263g [YALI1E19263g] or YALI1_D10495g [YALI1D10495g] or COBRAProtein910 [YALI1B02733g] or COBRAProtein913 [YALI1E26513g]

27. PE phospholipase B (R1734), EC 3.1.1.5
   H2O + phosphatidylethanolamine → H+_p+1 + fatty acid + 1-acylglycerophosphoethanolamine  (endosome)
   Genes: YALI1_E19263g [YALI1E19263g] or YALI1_D10495g [YALI1D10495g] or COBRAProtein910 [YALI1B02733g] or COBRAProtein913 [YALI1E26513g]

28. LPE phospholipase B (R1735), EC 3.1.1.5
   H2O + 1-acylglycerophosphoethanolamine → H+_p+1 + fatty acid + sn-glycero-3-phosphoethanolamine  (endosome)
   Genes: YALI1_E19263g [YALI1E19263g] or YALI1_D10495g [YALI1D10495g] or COBRAProtein910 [YALI1B02733g] or COBRAProtein913 [YALI1E26513g]

29. PS phospholipase B (R1736), EC 3.1.1.5
   H2O + phosphatidyl-L-serine → H+_p+1 + fatty acid + 1-acylglycerophosphoserine  (endosome)
   Genes: YALI1_E19263g [YALI1E19263g] or YALI1_D10495g [YALI1D10495g] or COBRAProtein910 [YALI1B02733g] or COBRAProtein913 [YALI1E26513g]

30. LPS phospholipase B (R1737), EC 3.1.1.5
   H2O + 1-acylglycerophosphoserine → H+_p+1 + fatty acid + sn-glycero-3-phosphoserine  (endosome)
   Genes: YALI1_E19263g [YALI1E19263g] or YALI1_D10495g [YALI1D10495g] or COBRAProtein910 [YALI1B02733g] or COBRAProtein913 [YALI1E26513g]

31. LPI phospholipase B (R1739), EC 3.1.1.5
   H2O + 1-acylglycerophosphoinositol → H+_p+1 + 1-(sn-glycero-3-phospho)-1D-myo-inositol + fatty acid  (endosome)
   Genes: YALI1_E19263g [YALI1E19263g] or YALI1_D10495g [YALI1D10495g] or COBRAProtein910 [YALI1B02733g] or COBRAProtein913 [YALI1E26513g]

32. PC phospholipase D (R1743), EC 3.1.4.4
   H2O + phosphatidylcholine → H+_p+1 + choline + phosphatidate  (endosome)
   Genes: YALI1_E22633g [YALI1E22633g]

33. phospholipase D (R1842), EC 3.1.4.4
   H2O + phosphatidylcholine → H+_p+1 + choline + phosphatidate  (endosome)
   Genes: YALI1_E22633g [YALI1E22633g]

34. ATP:ethanolamine O-phosphotransferase (R2080), EC 2.7.1.82
   ATP + ethanolamine → 2 H+_p+1 + ADP + O-phosphoethanolamine  (cytoplasm)
   Genes: YALI1_B12742g [YALI1B12742g]

35. CDP-diacylglycerol synthase (R197), EC 2.7.7.41
   CTP + H+_p+1 + phosphatidate ⇌ CDP-diacylglycerol + diphosphate  (mitochondrial membrane)
   Genes: YALI1_E17431g [YALI1E17431g]

36. cardiolipin synthase (R1721), EC 2.7.8.-
   CDP-diacylglycerol + phosphatidylglycerol → H+_p+1 + CMP + cardiolipin  (mitochondrial membrane)
   Genes: YALI1_F31283g [YALI1F31283g]

37. CL phospholipase (R1723)
   H2O + cardiolipin → H+_p+1 + monolysocardiolipin + fatty acid  (mitochondrial membrane)
   Genes: YALI1_D22083g [YALI1D22083g]

38. MLCL:PC acyltransferase (R1724)
   phosphatidylcholine + monolysocardiolipin ⇌ 1-acylglycerophosphocholine + cardiolipin  (mitochondrial membrane)
   Genes: YALI1_C19814g [YALI1C19814g]

39. lysophosphatidylcholine acyltransferase (R530), EC 2.3.1.23
   1-acylglycerophosphocholine + acyl-CoA → phosphatidylcholine + CoA  (mitochondrial membrane)

40. lysoPC acyltransferase, mitochondrial membrane (R1727)
   1-acylglycerophosphocholine + acyl-CoA → phosphatidylcholine + CoA  (mitochondrial membrane)

41. phosphatidylserine decarboxylase (R629), EC 4.1.1.65
   H+_p+1 + phosphatidyl-L-serine → CO2 + phosphatidylethanolamine  (mitochondrial membrane)
   Genes: YALI1_D27274g [YALI1D27274g]

42. phosphatidylglycerolphosphate synthase (R1836), EC 2.7.8.5
   CDP-diacylglycerol + glycerol 3-phosphate → H+_p+1 + CMP + 3-(3-sn-phosphatidyl)-sn-glycerol 1-phosphate  (mitochondrial membrane)
   Genes: YALI1_E17162g [YALI1E17162g]

43. PGP phosphatase (R1722)
   H2O + 3-(3-sn-phosphatidyl)-sn-glycerol 1-phosphate → phosphate + phosphatidylglycerol  (mitochondrial membrane)
   Genes: YALI1_A13994g [YALI1A13994g]

44. PG phospholipase C (R1742), EC 3.1.4.2
   H2O + phosphatidylglycerol → H+_p+1 + glycerol 3-phosphate + diglyceride  (mitochondrial membrane)
   Genes: YALI1_F11605g [YALI1F11605g]

45. glycerol-3-phosphate dehydrogenase (fad) (R347), EC 1.1.5.3
   FAD + glycerol 3-phosphate → dihydroxyacetone phosphate + FADH2 + 2 H+_p+1  (mitochondria)
   Genes: YALI1_B18499g [YALI1B18499g]

46. glycerol-3-phosphate dehydrogenase (NAD) (R349), EC 1.1.1.8
   2 H+_p+1 + NADH + dihydroxyacetone phosphate → NAD + glycerol 3-phosphate  (mitochondria)
   Genes: COBRAProtein381 [YALI1B04433g]

Genes: YALI1_E17431g, YALI1_E20159g, YALI1_D22834g, YALI1_B18499g, COBRAProtein381, YALI1_C00230g, YALI1_E38859g, YALI1_D27274g, YALI1_D04432g, YALI1_C08197g, YALI1_F31283g, YALI1_A13994g, YALI1_D22083g, YALI1_C19814g, YALI1_C15420g, COBRAProtein908, COBRAProtein909, YALI1_E19263g, YALI1_D10495g, COBRAProtein910, COBRAProtein913, YALI1_F11605g, YALI1_E22633g, COBRAProtein930, YALI1_E17162g, YALI1_F27002g, YALI1_D10930g, COBRAProtein938, YALI1_B12742g, COBRAProtein1034